A KEGG organism pathway
Organism: Artibeus jamaicensis (Jamaican fruit-eating bat) (Eukaryotes > Animals > Mammals > Chiroptera) (part 2 of 3)
The steps and any description are KEGG's general ones. This genome's genes are matched to them by orthology.

Further reactions
4-Hydroxybenzoate + all-trans-Nonaprenyl diphosphate <=> 3-Nonaprenyl-4-hydroxybenzoate. all-trans-Nonaprenyl diphosphate + 4-Hydroxybenzoate <=> Diphosphate + 3-Nonaprenyl-4-hydroxybenzoate (R07273, EC 2.5.1.39). Catalysed by 4-hydroxybenzoate polyprenyltransferase: COQ2.
(9Z,12Z,15Z)-Octadecatrienoic acid <=> Stearidonic acid. (9Z,12Z,15Z)-Octadecatrienoic acid + Reduced acceptor + Oxygen <=> Stearidonic acid + Acceptor + 2 H2O (R07861, EC 1.14.19.-). Catalysed by acyl-CoA 6-desaturase (Delta-6 desaturase): FADS2 (119043681).
L-Aspartate <=> Oxaloacetate. L-Aspartate + 2-Oxoglutarate <=> Oxaloacetate + L-Glutamate (R00355, EC 2.6.1.1). Catalysed by aspartate aminotransferase, chloroplastic: 119057986; aspartate aminotransferase, cytoplasmic: GOT1, GOT1L1; aspartate aminotransferase, mitochondrial: GOT2.
Pyruvate <=> Phosphoenolpyruvate. ATP + Pyruvate <=> ADP + Phosphoenolpyruvate (R00200, EC 2.7.1.40). Catalysed by pyruvate kinase: 119037110, PKM (119043307), 119043661, 119052983, 119055893, 119062771; pyruvate kinase isozymes R/L: PKLR (119039718).
Pyruvate <=> Acetyl-CoA. Pyruvate + CoA + NAD+ <=> Acetyl-CoA + CO2 + NADH + H+ (R00209, EC 1.2.1.104). Catalysed by pyruvate dehydrogenase E1 component subunit alpha: PDHA2 (119043051), 119044419, PDHA1 (119058337), 119064190; pyruvate dehydrogenase E1 component subunit beta: PDHB (119043350), 119049306; dihydrolipoyl dehydrogenase: DLD; pyruvate dehydrogenase E2 component (dihydrolipoyllysine-residue acetyltransferase): DLAT (119056520).
Oxaloacetate <=> Phosphoenolpyruvate. GTP + Oxaloacetate <=> GDP + Phosphoenolpyruvate + CO2 (R00431, EC 4.1.1.32). Catalysed by phosphoenolpyruvate carboxykinase (GTP): PCK2 (119037276), PCK1 (119040627), 119047577.
Oxaloacetate <=> Phosphoenolpyruvate. ITP + Oxaloacetate <=> IDP + Phosphoenolpyruvate + CO2 (R00726, EC 4.1.1.32). Catalysed by phosphoenolpyruvate carboxykinase (GTP): PCK2, PCK1, 119047577.
Sinapyl alcohol <=> Syringyl lignin (R03919, EC 1.11.1.7). Catalysed by peroxiredoxin 6: PRDX6 (119049547).
3,4-Dihydroxy-L-phenylalanine <=> Dopamine. 3,4-Dihydroxy-L-phenylalanine <=> Dopamine + CO2 (R02080, EC 4.1.1.28). Catalysed by aromatic-L-amino-acid/L-tryptophan decarboxylase: DDC.
Dopamine <=> 3,4-Dihydroxyphenylacetaldehyde. Dopamine + H2O + Oxygen <=> 3,4-Dihydroxyphenylacetaldehyde + Ammonia + Hydrogen peroxide (R04300, EC 1.4.3.21, 1.4.3.4). Catalysed by monoamine oxidase: MAOB (119042157), MAOA (119042158); primary-amine oxidase: AOC3 (119051774), AOC2 (119051797).
L-Tyrosine <=> 3-(4-Hydroxyphenyl)pyruvate. L-Tyrosine + H2O + Oxygen <=> 3-(4-Hydroxyphenyl)pyruvate + Ammonia + Hydrogen peroxide (R00729, EC 1.4.3.2). Catalysed by L-amino-acid oxidase: IL4I1 (119050609), 119052159.
L-Tyrosine <=> 3,4-Dihydroxy-L-phenylalanine. L-Tyrosine + Oxygen <=> 3,4-Dihydroxy-L-phenylalanine + H2O (R00731, EC 1.14.18.1). Catalysed by tyrosinase: TYR (119043575).
L-Tyrosine <=> 3-(4-Hydroxyphenyl)pyruvate. L-Tyrosine + 2-Oxoglutarate <=> 3-(4-Hydroxyphenyl)pyruvate + L-Glutamate (R00734, EC 2.6.1.1, 2.6.1.5). Catalysed by aspartate aminotransferase, chloroplastic: 119057986; tyrosine aminotransferase: TAT, 119065886; aspartate aminotransferase, cytoplasmic: GOT1, GOT1L1; aspartate aminotransferase, mitochondrial: GOT2.
L-Tyrosine <=> Tyramine. L-Tyrosine <=> Tyramine + CO2 (R00736, EC 4.1.1.28). Catalysed by aromatic-L-amino-acid/L-tryptophan decarboxylase: DDC.
Tyramine <=> Dopamine. Tyramine + Oxygen + NADH + H+ <=> Dopamine + NAD+ + H2O (R02383, EC 1.14.18.1). Catalysed by tyrosinase: TYR.
L-Tyrosine <=> 3,4-Dihydroxy-L-phenylalanine. L-Tyrosine + Tetrahydrobiopterin + Oxygen <=> 3,4-Dihydroxy-L-phenylalanine + 4a-Hydroxytetrahydrobiopterin (R07212, EC 1.14.16.2). Catalysed by tyrosine 3-monooxygenase: TH (119057534).
Coniferyl alcohol <=> Guaiacyl lignin (R02596, EC 1.11.1.7). Catalysed by peroxiredoxin 6: PRDX6.
4-Coumaryl alcohol <=> p-Hydroxyphenyl lignin (R04007, EC 1.11.1.7). Catalysed by peroxiredoxin 6: PRDX6.
Geranylgeranyl diphosphate <=> all-trans-Nonaprenyl diphosphate. Geranylgeranyl diphosphate + 5 Isopentenyl diphosphate <=> all-trans-Nonaprenyl diphosphate + 5 Diphosphate (R09251, EC 2.5.1.85). Catalysed by all-trans-nonaprenyl-diphosphate synthase: 119058962.
Dimethylallyl diphosphate <=> tRNA containing 6-isopentenyladenosine. Dimethylallyl diphosphate + tRNA adenine <=> Diphosphate + tRNA containing 6-isopentenyladenosine (R01122, EC 2.5.1.75). Catalysed by tRNA dimethylallyltransferase: TRIT1 (119052276).
Menaquinone <=> Menaquinol. Menaquinone + H+ + NADH <=> Menaquinol + NAD+ (R02964, EC 1.6.5.2). Catalysed by NAD(P)H dehydrogenase (quinone): NQO1 (119061942).
Menaquinol <=> 2,3-Epoxymenaquinone. 2,3-Epoxymenaquinone + Gla protein + H2O <=> Menaquinol + Gla protein precursor + CO2 + Oxygen (R09991, EC 4.1.1.90). Catalysed by vitamin K-dependent gamma-carboxylase: GGCX (119059873).
Menaquinone <=> 2,3-Epoxymenaquinone. 2,3-Epoxymenaquinone + Dithiothreitol <=> Menaquinone + Oxidized dithiothreitol + H2O (R09992, EC 1.17.4.4). Catalysed by vitamin-K-epoxide reductase (warfarin-sensitive): VKORC1 (119041138), VKORC1L1 (119055020).
Phylloquinol <=> Phylloquinone. Phylloquinone + NADH + H+ <=> Phylloquinol + NAD+ (R03816, EC 1.6.5.2). Catalysed by NAD(P)H dehydrogenase (quinone): NQO1.
Phylloquinone <=> Vitamin K1 epoxide. Phylloquinone + Oxidized dithiothreitol + H2O <=> Vitamin K1 epoxide + Dithiothreitol (R03511, EC 1.17.4.4). Catalysed by vitamin-K-epoxide reductase (warfarin-sensitive): VKORC1, VKORC1L1.
Phylloquinol <=> Vitamin K1 epoxide. Gla protein + Vitamin K1 epoxide + H2O <=> Gla protein precursor + Phylloquinol + CO2 + Oxygen (R05144, EC 4.1.1.90). Catalysed by vitamin K-dependent gamma-carboxylase: GGCX.
L-Histidine <=> Histamine. L-Histidine <=> Histamine + CO2 (R01167, EC 4.1.1.22). Catalysed by histidine decarboxylase: HDC (119057623).
2-Oxoglutarate <=> Succinyl-CoA. 2-Oxoglutarate + CoA + NAD+ <=> Succinyl-CoA + CO2 + NADH + H+ (R08549, EC 1.2.1.105). Catalysed by 2-oxoglutarate dehydrogenase E1 component: OGDHL (119047676), OGDH (119052898); dihydrolipoyl dehydrogenase: DLD; 2-oxoglutarate dehydrogenase E2 component (dihydrolipoamide succinyltransferase): DLST (119036486).
L-Glutamate <=> L-Glutamyl 5-phosphate. ATP + L-Glutamate <=> ADP + L-Glutamyl 5-phosphate (R00239, EC 2.7.2.11). Catalysed by delta-1-pyrroline-5-carboxylate synthetase: ALDH18A1 (119044505).
L-Glutamate <=> N-Acetyl-L-glutamate. Acetyl-CoA + L-Glutamate <=> CoA + N-Acetyl-L-glutamate (R00259, EC 2.3.1.1). Catalysed by N-acetylglutamate synthase: NAGS (119041790).
Uroporphyrinogen I <=> Coproporphyrinogen I. Uroporphyrinogen I <=> Coproporphyrinogen I + 4 CO2 (R04972, EC 4.1.1.37). Catalysed by uroporphyrinogen decarboxylase: UROD.
Coproporphyrinogen III <=> Coproporphyrin III. Coproporphyrinogen III + 3 Oxygen <=> Coproporphyrin III + 3 Hydrogen peroxide (R04178, EC 1.3.3.15). Catalysed by protoporphyrinogen/coproporphyrinogen III oxidase: PPOX.
Heme <=> Biliverdin. Heme + 3 [Reduced NADPH---hemoprotein reductase] + 3 Oxygen <=> Biliverdin + CO + Fe2+ + 3 [Oxidized NADPH---hemoprotein reductase] + 3 H2O (R00311, EC 1.14.14.18). Catalysed by heme oxygenase 1: HMOX1 (119060410).
Heme <=> Heme O. Heme + H2O + trans,trans-Farnesyl diphosphate <=> Heme O + Diphosphate (R07411, EC 2.5.1.141). Catalysed by heme o synthase: 119056307.
Heme O <=> Heme A. Heme O + H2O + 2 Acceptor <=> Heme A + 2 Reduced acceptor (R07412, EC 1.17.99.9). Catalysed by heme a synthase: COX15 (119044554).
3-Phospho-D-glycerate <=> 3-Phospho-D-glyceroyl phosphate. ATP + 3-Phospho-D-glycerate <=> ADP + 3-Phospho-D-glyceroyl phosphate (R01512, EC 2.7.2.3). Catalysed by phosphoglycerate kinase: PGK1 (119039453), PGK2 (119053621).
3-Phospho-D-glycerate <=> 3-Phosphonooxypyruvate. 3-Phospho-D-glycerate + NAD+ <=> 3-Phosphonooxypyruvate + NADH + H+ (R01513, EC 1.1.1.95). Catalysed by D-3-phosphoglycerate dehydrogenase / 2-oxoglutarate reductase: PHGDH (119041746).
L-Serine <=> Pyruvate. L-Serine <=> Pyruvate + Ammonia (R00220, EC 4.3.1.17, 4.3.1.19). Catalysed by L-serine/L-threonine ammonia-lyase: 119052698, SDSL (119057463), SDS (119057465).
L-Serine <=> O-Phospho-L-serine. O-Phospho-L-serine + H2O <=> L-Serine + Orthophosphate (R00582, EC 3.1.3.3). Catalysed by phosphoserine phosphatase: PSPH (119055047).
O-Phospho-L-serine <=> 3-Phosphonooxypyruvate. O-Phospho-L-serine + 2-Oxoglutarate <=> 3-Phosphonooxypyruvate + L-Glutamate (R04173, EC 2.6.1.52). Catalysed by phosphoserine aminotransferase: PSAT1 (119035900).
L-Serine <=> L-Cysteine. L-Serine + Hydrogen sulfide <=> L-Cysteine + H2O (R00891, EC 4.2.1.22). Catalysed by cystathionine beta-synthase: CBS (119048800).
L-Serine <=> L-Cystathionine. L-Serine + L-Homocysteine <=> L-Cystathionine + H2O (R01290, EC 4.2.1.22). Catalysed by cystathionine beta-synthase: CBS.
L-Cystathionine <=> L-Cysteine. L-Cystathionine + H2O <=> L-Cysteine + Ammonia + 2-Oxobutanoate (R01001, EC 4.4.1.1). Catalysed by cystathionine gamma-lyase: CTH (119045308).
L-Cystathionine <=> L-Homocysteine. L-Cystathionine + H2O <=> L-Homocysteine + Ammonia + Pyruvate (R01286, EC 4.4.1.13). Catalysed by kynurenine---oxoglutarate transaminase / cysteine-S-conjugate beta-lyase / glutamine---phenylpyruvate transaminase: KYAT3 (119042749), KYAT1 (119051024).
L-Homocysteine <=> L-Methionine. 5-Methyltetrahydrofolate + L-Homocysteine <=> Tetrahydrofolate + L-Methionine (R00946, EC 2.1.1.13). Catalysed by 5-methyltetrahydrofolate--homocysteine methyltransferase: MTR (119065954).
2-Oxo-5-methylthiopentanoic acid <=> Homomethionine. 2-Oxo-5-methylthiopentanoic acid + L-Amino acid <=> Homomethionine + 2-Oxo acid (R08622, EC 2.6.1.-). Catalysed by branched-chain amino acid aminotransferase: BCAT2, 119047942, BCAT1.
L-Homocysteine <=> L-Methionine. Betaine + L-Homocysteine <=> N,N-Dimethylglycine + L-Methionine (R02821, EC 2.1.1.5). Catalysed by betaine-homocysteine S-methyltransferase: BHMT (119035984).
L-Homocysteine <=> L-Methionine. 5-Methyltetrahydropteroyltri-L-glutamate + L-Homocysteine <=> Tetrahydropteroyltri-L-glutamate + L-Methionine (R04405, EC 2.1.1.14). Catalysed by 5-methyltetrahydropteroyltriglutamate--homocysteine methyltransferase: 119056886.
L-Homocysteine <=> L-Methionine. S-Methyl-L-methionine + L-Homocysteine <=> 2 L-Methionine (R11063, EC 2.1.1.10). Catalysed by homocysteine S-methyltransferase: BHMT2 (119035983), 119041118.
D-Glycerate <=> 2-Phospho-D-glycerate. D-Glycerate + ATP <=> 2-Phospho-D-glycerate + ADP (R08572, EC 2.7.1.165). Catalysed by glycerate 2-kinase: GLYCTK (119041431).
2-Phospho-D-glycerate <=> Phosphoenolpyruvate. 2-Phospho-D-glycerate <=> Phosphoenolpyruvate + H2O (R00658, EC 4.2.1.11). Catalysed by enolase 1/2/3: 119038816, 119039101, 119042697, 119046917, ENO3 (119048599), ENO1 (119055926), 119059809, ENO2 (119060546), 128626504; enolase 4: ENO4 (119040069).
2-Phospho-D-glycerate <=> 3-Phospho-D-glycerate (R01518, EC 5.4.2.11, 5.4.2.12). Catalysed by 2,3-bisphosphoglycerate-dependent phosphoglycerate mutase: PGAM1 (119044526), PGAM2 (119052850); bisphosphoglycerate/phosphoglycerate mutase: BPGM (119064246); 2,3-bisphosphoglycerate-independent phosphoglycerate mutase: 119060933.
Ammonia <=> L-Glutamine. L-Glutamine + H2O <=> L-Glutamate + Ammonia (R00256, EC 3.5.1.2, 6.3.5.5). Catalysed by glutaminase: GLS2 (119040311), GLS (119062094); carbamoyl-phosphate synthase / aspartate carbamoyltransferase / dihydroorotase: CAD.
L-Proline <=> (S)-1-Pyrroline-5-carboxylate. L-Proline + NAD+ <=> (S)-1-Pyrroline-5-carboxylate + NADH + H+ (R01248, EC 1.5.1.2). Catalysed by pyrroline-5-carboxylate reductase: PYCR2 (119044446), PYCR1 (119058537), PYCR3 (119064837).
L-Proline <=> (S)-1-Pyrroline-5-carboxylate. L-Proline + NADP+ <=> (S)-1-Pyrroline-5-carboxylate + NADPH + H+ (R01251, EC 1.5.1.2). Catalysed by pyrroline-5-carboxylate reductase: PYCR2, PYCR1, PYCR3.
L-Proline <=> (S)-1-Pyrroline-5-carboxylate. L-Proline + Quinone <=> (S)-1-Pyrroline-5-carboxylate + Hydroquinone (R01253, EC 1.5.5.2). Catalysed by proline dehydrogenase: PRODH (119046251).
ATP + Glycerol <=> ADP + sn-Glycerol 3-phosphate (R00847, EC 2.7.1.30). Catalysed by glycerol kinase: GK2 (119044271), 119062303.
ATP + Glycerone <=> ADP + Glycerone phosphate (R01011, EC 2.7.1.29). Catalysed by triose/dihydroxyacetone kinase / FAD-AMP lyase (cyclizing): TKFC (119043692).
ADP <=> ATP. ATP + H2O <=> ADP + Orthophosphate (R00086, EC 3.6.1.15, 3.6.1.5, 3.6.1.-). Catalysed by adenosinetriphosphatase: ENTPD2 (119036126); apyrase: ENTPD8 (119036079), ENTPD1 (119044506), ENTPD3 (119051522); nucleoside-triphosphatase: NTPCR (119042942).
ATP + 1-Acylglycerol <=> ADP + 1-Acyl-sn-glycerol 3-phosphate (R02757, EC 2.7.1.94). Catalysed by acylglycerol kinase: AGK (119044518).
Links 1-Acylglycerol and Glycerol. 1-Acylglycerol + H2O <=> Glycerol + Fatty acid (R01351, EC 3.1.1.23). Catalysed by acylglycerol lipase: MGLL (119041689), 119062547; abhydrolase domain-containing protein 16A: ABHD16A (119053747).
Links Glycerol and D-Glyceraldehyde. Glycerol + NAD+ <=> D-Glyceraldehyde + NADH + H+ (R01036, EC 1.1.1.21). Catalysed by aldehyde reductase: 119060061, 119061669, AKR1B1 (119064277).
Links D-Glyceraldehyde and D-Glycerate. D-Glyceraldehyde + NAD+ + H2O <=> D-Glycerate + NADH + H+ (R01752, EC 1.2.1.3). Catalysed by aldehyde dehydrogenase (NAD+): ALDH2, ALDH1B1, ALDH16A1, 119046193, 119053672, 119054297, ALDH3A2; aldehyde dehydrogenase family 9 member A1: ALDH9A1; aldehyde dehydrogenase family 7 member A1: ALDH7A1.
Links Glycerol and Triacylglycerol. Glycerol + Fatty acid <=> Triacylglycerol (R01350, EC 3.1.1.34). Catalysed by lipoprotein lipase: LPL (119054698).
Links Triacylglycerol and 1,2-Diacyl-sn-glycerol. Triacylglycerol + H2O <=> 1,2-Diacyl-sn-glycerol + Fatty acid (R02250, EC 3.1.1.3). Catalysed by bile salt-stimulated lipase: CEL (119036103); patatin-like phospholipase domain-containing protein 3: PNPLA3 (119060531); pancreatic triacylglycerol lipase: PNLIP (119040076); pancreatic lipase-related protein 1: PNLIPRP1 (119040078); pancreatic lipase-related protein 2: 119040077; pancreatic lipase-related protein 3: PNLIPRP3 (119040041); patatin-like phospholipase domain-containing protein 2: PNPLA2 (119062187); hepatic triacylglycerol lipase: LIPC (119053462); endothelial lipase: LIPG (119063673).
1,2-Diacyl-sn-glycerol <=> Phosphatidate. Phosphatidate + H2O <=> 1,2-Diacyl-sn-glycerol + Orthophosphate (R02239, EC 3.1.3.4). Catalysed by phospholipid phosphatase: PLPP2 (119044622), PLPP1 (119049178), PLPP3 (119055711); phosphatidate phosphatase LPIN: LPIN2 (119042373), LPIN1 (119053962), LPIN3 (119063296); diacylglycerol diphosphate phosphatase / phosphatidate phosphatase: PLPP5 (119065000).
Phosphatidylserine <=> Phosphatidylethanolamine. Phosphatidylserine <=> Phosphatidylethanolamine + CO2 (R02055, EC 4.1.1.65). Catalysed by phosphatidylserine decarboxylase: PISD (119064888).
Phosphatidylethanolamine <=> Phosphatidate. Phosphatidylethanolamine + H2O <=> Ethanolamine + Phosphatidate (R02051, EC 3.1.4.4). Catalysed by phospholipase D1/2: 119039312, PLD2 (119043204), PLD1 (119043442); phospholipase D3/4: PLD3 (119040505), PLD4 (119063120).
Phosphatidate <=> CDP-diacylglycerol. CTP + Phosphatidate <=> Diphosphate + CDP-diacylglycerol (R01799, EC 2.7.7.41). Catalysed by phosphatidate cytidylyltransferase: CDS2 (119051155), CDS1 (119057359).
Phosphatidylcholine <=> Phosphatidate. Phosphatidylcholine + H2O <=> Phosphatidate + Choline (R01310, EC 3.1.4.4). Catalysed by phospholipase D1/2: 119039312, PLD2, PLD1; phospholipase D3/4: PLD3, PLD4.
Phosphatidate <=> 1-Acyl-sn-glycerol 3-phosphate. Phosphatidate + CoA <=> 1-Acyl-sn-glycerol 3-phosphate + Acyl-CoA (R02241, EC 2.3.1.51). Catalysed by lysophosphatidate acyltransferase: AGPAT2 (119036112), AGPAT1 (119053735); lysocardiolipin and lysophospholipid acyltransferase: LCLAT1 (119050350); lysophospholipid acyltransferase 1/2: MBOAT2 (119054005), MBOAT1 (119055421); lysophosphatidic acid acyltransferase / lysophosphatidylinositol acyltransferase: AGPAT4 (119034892), AGPAT3 (119058729); lysophosphatidiate acyltransferase: AGPAT5 (119040808).
1,2-Diacyl-sn-glycerol <=> Phosphatidate. ATP + 1,2-Diacyl-sn-glycerol <=> ADP + Phosphatidate (R02240, EC 2.7.1.107). Catalysed by diacylglycerol kinase (ATP): DGKQ (119035562), DGKG (119037476), DGKH (119039034), DGKB (119045617), DGKD (119048294), DGKA (119048541), DGKI (119052949), DGKK (119059256), DGKE (119062578), DGKZ (119064412).
Links Triacylglycerol and 1,2-Diacyl-sn-glycerol. Triacylglycerol + CoA <=> 1,2-Diacyl-sn-glycerol + Acyl-CoA (R02251, EC 2.3.1.20). Catalysed by diacylglycerol O-acyltransferase 1: DGAT1 (119064708); diacylglycerol O-acyltransferase 2: DGAT2 (119038935); 2-acylglycerol O-acyltransferase 3: MOGAT3 (119044719).
Phosphatidylcholine <=> (9Z,12Z,15Z)-Octadecatrienoic acid. Phosphatidylcholine + H2O <=> 1-Acyl-sn-glycero-3-phosphocholine + (9Z,12Z,15Z)-Octadecatrienoic acid (R07859, EC 3.1.1.4). Catalysed by secretory phospholipase A2: PLA2G12B (119038110), PLA2G2E (119045373), PLA2G2D (119045393), PLA2G2A (119045394), PLA2G5 (119045395), PLA2G2C (119045396), PLA2G2F (119045409), PLA2G10 (119046270), PLA2G12A (119057353), PLA2G1B (119057473), PLA2G3 (119064915); phospholipase B1, membrane-associated: PLB1 (119050449); cytosolic phospholipase A2: PLA2G4A (119059728), PLA2G4B (119061268), PLA2G4E (119061284), PLA2G4F (119061309), PLA2G4D (119061310); calcium-independent phospholipase A2: PLA2G6 (119060262); HRAS-like suppressor 3: 119045505.
Phosphatidylcholine <=> (9Z,12Z,15Z)-Octadecatrienoic acid. Phosphatidylcholine + H2O <=> 2-Acyl-sn-glycero-3-phosphocholine + (9Z,12Z,15Z)-Octadecatrienoic acid (R07860, EC 3.1.1.32). Catalysed by HRAS-like suppressor 3: 119045505.
Phosphatidylethanolamine <=> 1,2-Diacyl-sn-glycerol. Phosphatidylethanolamine + H2O <=> 1,2-Diacyl-sn-glycerol + Ethanolamine phosphate (R02052, EC 3.1.4.62). Catalysed by sphingomyelin synthase / ceramide phosphoethanolamine synthase / phosphatidylethanolamine phospholipase C: SGMS2 (119035368), SGMS1 (119059997); ceramide phosphoethanolamine synthase / phosphatidylethanolamine phospholipase C: SAMD8 (119038101).
Phosphatidylethanolamine <=> Phosphatidyl-N-methylethanolamine. S-Adenosyl-L-methionine + Phosphatidylethanolamine <=> S-Adenosyl-L-homocysteine + Phosphatidyl-N-methylethanolamine (R02056, EC 2.1.1.17). Catalysed by phosphatidylethanolamine/phosphatidyl-N-methylethanolamine N-methyltransferase: PEMT (119062286).
Phosphatidyl-N-methylethanolamine <=> Phosphatidyl-N-dimethylethanolamine. S-Adenosyl-L-methionine + Phosphatidyl-N-methylethanolamine <=> S-Adenosyl-L-homocysteine + Phosphatidyl-N-dimethylethanolamine (R03424, EC 2.1.1.71). Catalysed by phosphatidylethanolamine/phosphatidyl-N-methylethanolamine N-methyltransferase: PEMT.
Phosphatidyl-N-dimethylethanolamine <=> Phosphatidylcholine. S-Adenosyl-L-methionine + Phosphatidyl-N-dimethylethanolamine <=> S-Adenosyl-L-homocysteine + Phosphatidylcholine (R01320, EC 2.1.1.71). Catalysed by phosphatidylethanolamine/phosphatidyl-N-methylethanolamine N-methyltransferase: PEMT.
Phosphatidylethanolamine <=> 1,2-Diacyl-sn-glycerol. CDP-ethanolamine + 1,2-Diacyl-sn-glycerol <=> CMP + Phosphatidylethanolamine (R02057, EC 2.7.8.1). Catalysed by ethanolaminephosphotransferase: SELENOI (119050401); choline/ethanolamine phosphotransferase: CEPT1 (119054589).
Phosphatidylserine <=> Phosphatidylethanolamine. Phosphatidylethanolamine + L-Serine <=> Phosphatidylserine + Ethanolamine (R07376, EC 2.7.8.29). Catalysed by phosphatidylserine synthase 2: PTDSS2 (119062197).
ADP <=> ATP. ATP + NDP <=> ADP + Nucleoside triphosphate (R00331, EC 2.7.4.6). Catalysed by nucleoside-diphosphate kinase: 119034522, 119034523, NME6 (119036676), NME1 (119037436), 119037437, NME3 (119058172), NME4 (119058190), 119063952, NME7 (119065452); adenylate/nucleoside-diphosphate kinase: AK9 (119059421).
L-Ornithine <=> L-Glutamate 5-semialdehyde. L-Ornithine + 2-Oxoglutarate <=> L-Glutamate 5-semialdehyde + L-Glutamate (R00667, EC 2.6.1.13). Catalysed by ornithine--oxo-acid transaminase: OAT (119059510).
L-Glutamate 5-semialdehyde <=> L-Glutamyl 5-phosphate. L-Glutamate 5-semialdehyde + Orthophosphate + NADP+ <=> L-Glutamyl 5-phosphate + NADPH + H+ (R03313, EC 1.2.1.41). Catalysed by delta-1-pyrroline-5-carboxylate synthetase: ALDH18A1.
L-Glutamate 5-semialdehyde <=> N-Acetyl-L-glutamate 5-semialdehyde. Acetyl-CoA + L-Glutamate 5-semialdehyde <=> CoA + N-Acetyl-L-glutamate 5-semialdehyde (R12085, EC 2.3.1.271). Catalysed by L-glutamate-5-semialdehyde N-acetyltransferase: 119047816.
L-Ornithine <=> Putrescine. L-Ornithine <=> Putrescine + CO2 (R00670, EC 4.1.1.17). Catalysed by ornithine decarboxylase: 119052347, ODC1 (119053990).
N-Methylputrescine <=> 1-Methylpyrrolinium. N-Methylputrescine + Oxygen + H+ <=> 1-Methylpyrrolinium + Hydrogen peroxide + Ammonia (R04027, EC 1.4.3.21). Catalysed by primary-amine oxidase: AOC3, AOC2.
S-Adenosylmethioninamine + Putrescine <=> Spermidine. S-Adenosylmethioninamine + Putrescine <=> 5'-Methylthioadenosine + Spermidine (R01920, EC 2.5.1.16). Catalysed by spermidine synthase: SRM (119064136).
sn-Glycerol 3-phosphate <=> Glycerone phosphate. sn-Glycerol 3-phosphate + NAD+ <=> Glycerone phosphate + NADH + H+ (R00842, EC 1.1.1.8). Catalysed by glycerol-3-phosphate dehydrogenase (NAD+): GPD1 (119042756), GPD1L (119051453).
sn-Glycerol 3-phosphate <=> Glycerone phosphate. sn-Glycerol 3-phosphate + FAD <=> Glycerone phosphate + FADH2 (R00848, EC 1.1.5.3). Catalysed by glycerol-3-phosphate dehydrogenase: GPD2 (119044114).
sn-Glycerol 3-phosphate <=> 1-Acyl-sn-glycerol 3-phosphate. sn-Glycerol 3-phosphate + Acyl-CoA <=> 1-Acyl-sn-glycerol 3-phosphate + CoA (R00851, EC 2.3.1.15). Catalysed by glycerol-3-phosphate O-acyltransferase 1/2: GPAT2 (119049987), GPAM (119064032); glycerol-3-phosphate O-acyltransferase 3/4: GPAT4 (119047132), GPAT3 (119054615).
D-Ribulose 5-phosphate <=> D-Xylulose 5-phosphate (R01529, EC 5.1.3.1). Catalysed by ribulose-phosphate 3-epimerase: RPE (119064329).
4-Hydroxy-3-polyprenylbenzoate <=> 3,4-Dihydroxy-5-polyprenylbenzoate. 4-Hydroxy-3-polyprenylbenzoate + 2 Reduced [2Fe-2S] ferredoxin + Oxygen + 2 H+ <=> 3,4-Dihydroxy-5-polyprenylbenzoate + 2 Oxidized [2Fe-2S] ferredoxin + H2O (R08770, EC 1.14.15.45). Catalysed by 4-hydroxy-3-polyprenylbenzoate 5-hydroxylase / 2-methoxy-6-polyprenylphenol 4-hydroxylase: COQ6 (119036255).
3,4-Dihydroxy-5-polyprenylbenzoate <=> 3-Methoxy-4-hydroxy-5-polyprenylbenzoate. 3,4-Dihydroxy-5-polyprenylbenzoate + S-Adenosyl-L-methionine <=> 3-Methoxy-4-hydroxy-5-polyprenylbenzoate + S-Adenosyl-L-homocysteine (R08771, EC 2.1.1.114). Catalysed by polyprenyldihydroxybenzoate methyltransferase / 3-demethylubiquinol 3-O-methyltransferase: COQ3 (119049487).
3-Methoxy-4-hydroxy-5-polyprenylbenzoate <=> 2-Polyprenyl-6-methoxyphenol. 3-Methoxy-4-hydroxy-5-polyprenylbenzoate <=> 2-Polyprenyl-6-methoxyphenol + CO2 (R08772, EC 4.1.1.130). Catalysed by 4-hydroxy-3-methoxy-5-polyprenylbenzoate decarboxylase: COQ4 (119054031).
2-Polyprenyl-6-methoxyphenol <=> 2-Polyprenyl-6-methoxy-1,4-benzoquinone. 2-Polyprenyl-6-methoxyphenol + Oxygen <=> 2-Polyprenyl-6-methoxy-1,4-benzoquinone + H2O (R08773, EC 1.14.13.-). Catalysed by 4-hydroxy-3-polyprenylbenzoate 5-hydroxylase / 2-methoxy-6-polyprenylphenol 4-hydroxylase: COQ6.
2-Polyprenyl-6-methoxy-1,4-benzoquinone <=> 2-Polyprenyl-3-methyl-6-methoxy-1,4-benzoquinone. 2-Polyprenyl-6-methoxy-1,4-benzoquinone + S-Adenosyl-L-methionine <=> 2-Polyprenyl-3-methyl-6-methoxy-1,4-benzoquinone + S-Adenosyl-L-homocysteine (R08774). Catalysed by 2-methoxy-6-polyprenyl-1,4-benzoquinol methylase: COQ5.
2-Polyprenyl-3-methyl-6-methoxy-1,4-benzoquinone <=> 2-Polyprenyl-3-methyl-5-hydroxy-6-methoxy-1,4-benzoquinone. 2-Polyprenyl-3-methyl-6-methoxy-1,4-benzoquinone + Reduced acceptor + Oxygen <=> 2-Polyprenyl-3-methyl-5-hydroxy-6-methoxy-1,4-benzoquinone + Acceptor + H2O (R08775, EC 1.14.13.-). Catalysed by 3-demethoxyubiquinol 3-hydroxylase: COQ7.
2-Polyprenyl-3-methyl-5-hydroxy-6-methoxy-1,4-benzoquinone <=> Ubiquinone. 2-Polyprenyl-3-methyl-5-hydroxy-6-methoxy-1,4-benzoquinone + S-Adenosyl-L-methionine <=> Ubiquinone + S-Adenosyl-L-homocysteine (R08781, EC 2.1.1.64). Catalysed by polyprenyldihydroxybenzoate methyltransferase / 3-demethylubiquinol 3-O-methyltransferase: COQ3.
2-Polyprenyl-3-methyl-6-methoxy-1,4-benzoquinone <=> 2-Polyprenyl-3-methyl-5-hydroxy-6-methoxy-1,4-benzoquinone. 2-Polyprenyl-3-methyl-6-methoxy-1,4-benzoquinone + NADH + Oxygen <=> 2-Polyprenyl-3-methyl-5-hydroxy-6-methoxy-1,4-benzoquinone + NAD+ + H2O (R13408, EC 1.14.13.253). Catalysed by 3-demethoxyubiquinone 3-hydroxylase (NADH): COQ7.
D-Fructose 6-phosphate <=> D-Fructose 1,6-bisphosphate. ATP + D-Fructose 6-phosphate <=> ADP + D-Fructose 1,6-bisphosphate (R00756, EC 2.7.1.11). Catalysed by 6-phosphofructokinase 1: PFKM (119042065), PFKP (119057685), PFKL (119058740).
D-Fructose 1,6-bisphosphate <=> Glycerone phosphate + D-Glyceraldehyde 3-phosphate (R01068, EC 4.1.2.13). Catalysed by fructose-bisphosphate aldolase, class I: 119040430, ALDOA (119040954), ALDOB (119045950), ALDOC (119062042).
D-Glyceraldehyde 3-phosphate <=> Glycerone phosphate (R01015, EC 5.3.1.1). Catalysed by triosephosphate isomerase (TIM): 119040520, 119040521, TPI1 (119060319).
D-Glyceraldehyde 3-phosphate <=> 3-Phospho-D-glyceroyl phosphate. D-Glyceraldehyde 3-phosphate + Orthophosphate + NAD+ <=> 3-Phospho-D-glyceroyl phosphate + NADH + H+ (R01061, EC 1.2.1.12). Catalysed by glyceraldehyde 3-phosphate dehydrogenase (phosphorylating): 119043154, 119045596, 119048587, 119050287, 119056868, 119058948, 119059345, 119060022, GAPDH (119060182), 119065099, 119065777; glyceraldehyde-3-phosphate dehydrogenase (phosphorylating), spermatogenic: GAPDHS (119044219).
D-Glyceraldehyde 3-phosphate + D-Fructose 6-phosphate <=> D-Erythrose 4-phosphate + D-Xylulose 5-phosphate. D-Fructose 6-phosphate + D-Glyceraldehyde 3-phosphate <=> D-Erythrose 4-phosphate + D-Xylulose 5-phosphate (R01067, EC 2.2.1.1). Catalysed by transketolase: TKT (119041411), TKTL2 (119047406), 119050988, TKTL1 (119053118).
D-Glyceraldehyde 3-phosphate + Sedoheptulose 7-phosphate <=> D-Xylulose 5-phosphate + D-Ribose 5-phosphate. Sedoheptulose 7-phosphate + D-Glyceraldehyde 3-phosphate <=> D-Ribose 5-phosphate + D-Xylulose 5-phosphate (R01641, EC 2.2.1.1). Catalysed by transketolase: TKT, TKTL2, 119050988, TKTL1.
D-Ribose 5-phosphate <=> 5-Phospho-alpha-D-ribose 1-diphosphate. ATP + D-Ribose 5-phosphate <=> AMP + 5-Phospho-alpha-D-ribose 1-diphosphate (R01049, EC 2.7.6.1). Catalysed by ribose-phosphate pyrophosphokinase: 119041970, PRPS2 (119058333), PRPS1 (119065194).
D-Ribose 5-phosphate <=> D-Ribulose 5-phosphate (R01056, EC 5.3.1.6). Catalysed by ribose 5-phosphate isomerase A: RPIA (119062171).
D-Glyceraldehyde 3-phosphate + Sedoheptulose 7-phosphate <=> D-Erythrose 4-phosphate + D-Fructose 6-phosphate. Sedoheptulose 7-phosphate + D-Glyceraldehyde 3-phosphate <=> D-Erythrose 4-phosphate + D-Fructose 6-phosphate (R08575, EC 2.2.1.2). Catalysed by transaldolase: TALDO1 (119062192).
D-Fructose 6-phosphate <=> D-Fructose 1,6-bisphosphate. D-Fructose 1,6-bisphosphate + H2O <=> D-Fructose 6-phosphate + Orthophosphate (R00762, EC 3.1.3.11). Catalysed by fructose-1,6-bisphosphatase I: 119038799, FBP1 (119040345), FBP2 (119040363), 119046281.

This pathway is Biosynthesis of secondary metabolites - Artibeus jamaicensis (Jamaican fruit-eating bat).
KEGG pathway ajm01110
